One subsystem of EMBL GEMs Prevotella buccae ATCC 33574, a genome-scale metabolic model of Prevotella buccae ATCC 33574: 14 reactions and 12 genes.
The model file names no subsystems; reactions are grouped by the subsystem or pathway that their identifiers have in BiGG, VMH, KEGG or MetaCyc, so a group may be only a fragment of its pathway.

1. D alanine D alanine dipeptidase, EC 3.4.13.22
   D-Alanyl-D-alanine + H2O → 2 D-Alanine  (periplasm)

2. L-alanyl-gamma-L-glutamate peptidase, EC 3.4.13.18
   L-alanine-L-glutamate + H2O → L-Alanine + L-Glutamate  (cytosol)
   Genes: HMPREF6485_RS06700 or HMPREF6485_RS08110

3. Murein D,D-endopeptidase (murein5px4p) (periplasm)
   H2O + Two disacharide linked murein units, pentapeptide crosslinked tetrapeptide (A2pm->D-ala) (middle of chain) → Two linked disacharide pentapeptide and tetrapeptide murein units (uncrosslinked, middle of chain)  (periplasm)
   Genes: dacB

4. Murein D,D-endopeptidase (murein4px4px4p) (periplasm)
   H2O + Three disacharide linked murein units (tetrapeptide crosslinked tetrapeptide (A2pm->D-ala) & tetrapeptide corsslinked tetrapeptide (A2pm->D-ala)) (middle of chain) → Three disacharide linked murein units (tetrapeptide crosslinked tetrapeptide (A2pm->D-ala), one uncrosslinked tetrapaptide) (middle of chain)  (periplasm)
   Genes: dacB

5. Murein lytic transglycosylase (murein4px4p4p) (periplasm)
   Three disacharide linked murein units (tetrapeptide crosslinked tetrapeptide (A2pm->D-ala), one uncrosslinked tetrapaptide) (middle of chain) → N-Acetyl-D-glucosamine(anhydrous)N-Acetylmuramyl-tetrapeptide + Two disacharide linked murein units, tetrapeptide corsslinked tetrapeptide (A2pm->D-ala) (middle of chain)  (periplasm)
   Genes: HMPREF6485_RS08845 or WP_007411597.1

6. N-Acetyl-D-glucosamine(anhydrous)N-Acetylmuramyl-tetrapeptide amidase (periplasm)
   N-Acetyl-D-glucosamine(anhydrous)N-Acetylmuramyl-tetrapeptide + H2O → L-alanine-D-glutamate-meso-2,6-diaminoheptanedioate-D-alanine + N-Acetyl-D-glucosamine(anhydrous)N-Acetylmuramic acid  (periplasm)
   Genes: HMPREF6485_RS00135

7. Tetrapeptide L,D-carboxypeptidase (periplasm)
   L-alanine-D-glutamate-meso-2,6-diaminoheptanedioate-D-alanine + H2O → L-alanine-D-glutamate-meso-2,6-diaminoheptanedioate + D-Alanine  (periplasm)

8. Murein D,D-endopeptidase (murein4px4p) (periplasm)
   H2O + Two disacharide linked murein units, tetrapeptide corsslinked tetrapeptide (A2pm->D-ala) (middle of chain) → Two linked disacharide tetrapeptide murein units (uncrosslinked, middle of chain)  (periplasm)
   Genes: dacB

9. Murein lytic transglycosylase (murein4p4p) (periplasm)
   Two linked disacharide tetrapeptide murein units (uncrosslinked, middle of chain) → 2 N-Acetyl-D-glucosamine(anhydrous)N-Acetylmuramyl-tetrapeptide  (periplasm)
   Genes: HMPREF6485_RS08845 or WP_007411597.1

10. Murein L,D-endopeptidase (murein3px3p) (periplasm)
   H2O + Two disacharide linked murein units, tripeptide crosslinked tripeptide (A2pm->A2pm) (middle of chain) → Two linked disacharide tripeptide murein units (uncrosslinked, middle of chain)  (periplasm)
   Genes: HMPREF6485_RS00660 or HMPREF6485_RS00980 or HMPREF6485_RS02495 or HMPREF6485_RS05010 or HMPREF6485_RS07365 or sppA

11. Murein lytic transglycosylase (murein3p3p) (periplasm)
   Two linked disacharide tripeptide murein units (uncrosslinked, middle of chain) → 2 N-Acetyl-D-glucosamine(anhydrous)N-Acetylmuramyl-tripeptide  (periplasm)
   Genes: HMPREF6485_RS08845 or WP_007411597.1

12. N-Acetyl-D-glucosamine(anhydrous)N-Acetylmuramyl-tripeptide amidase (periplasm)
   N-Acetyl-D-glucosamine(anhydrous)N-Acetylmuramyl-tripeptide + H2O → L-alanine-D-glutamate-meso-2,6-diaminoheptanedioate + N-Acetyl-D-glucosamine(anhydrous)N-Acetylmuramic acid  (periplasm)
   Genes: HMPREF6485_RS00135

13. Murein L,D-endopeptidase (murein5px3p) (periplasm)
   H2O + Two disacharide linked murein units, pentapeptide corsslinked tripeptide (A2pm->A2pm) (middle of chain) → Two linked disacharide pentapeptide and tripeptide murein units (uncrosslinked, middle of chain)  (periplasm)
   Genes: HMPREF6485_RS00660 or HMPREF6485_RS00980 or HMPREF6485_RS02495 or HMPREF6485_RS05010 or HMPREF6485_RS07365 or sppA

14. Murein lytic transglycosylase (murein4p3p) (periplasm)
   Two linked disacharide tetrapeptide and tripeptide murein units (uncrosslinked, middle of chain) → N-Acetyl-D-glucosamine(anhydrous)N-Acetylmuramyl-tripeptide + N-Acetyl-D-glucosamine(anhydrous)N-Acetylmuramyl-tetrapeptide  (periplasm)
   Genes: HMPREF6485_RS08845 or WP_007411597.1

Genes: HMPREF6485_RS00135, HMPREF6485_RS06700, HMPREF6485_RS08110, dacB, HMPREF6485_RS00660, HMPREF6485_RS00980, HMPREF6485_RS02495, HMPREF6485_RS05010, HMPREF6485_RS07365, sppA, HMPREF6485_RS08845, WP_007411597.1

Subsystem: Murein Recycling